AGORA2 Bacillus mycoides VDM022: genome-scale metabolic model of Bacillus mycoides VDM022 (version 2.01)
AGORA2 reconstructs the metabolism of human-associated microbes: drafts from KBase/ModelSEED refined with the DEMETER pipeline (Heinken et al. 2023, PMID 36658342).

The model has 2004 reactions, 1855 metabolites and 1858 genes. Metabolites by compartment: cytosol 1677, extracellular space 178.

Subsystems (reactions, genes):
- Glycerophospholipid metabolism: 202, 85
- Exchange/demand reaction: 197, 138
- Transport, extracellular: 183, 256
- Fatty acid synthesis: 127, 35
- Cell wall biosynthesis: 88, 72
- Nucleotide interconversion: 77, 78
- Arginine and proline metabolism: 50, 88
- Valine, leucine, and isoleucine metabolism: 46, 64
- Xenobiotics metabolism: 41, 51
- Methionine and cysteine metabolism: 38, 80
- Flavonoid, isoflavonoid, and polyphenol metabolism: 38, 26
- Glycolysis/gluconeogenesis: 36, 67
- Reactions with no subsystem: 30, 75
- Folate metabolism: 29, 43
- Ubiquinone and other terpenoid-quinone biosynthesis: 26, 17
- Citric acid cycle: 25, 33
- Glycine, serine, alanine, and threonine metabolism: 25, 41
- Pyruvate metabolism: 24, 54
- Starch and sucrose metabolism: 24, 22
- Pentose phosphate pathway: 22, 35
- Pyrimidine catabolism: 21, 31
- Histidine metabolism: 21, 37
- Pyrimidine synthesis: 21, 21
- Biotin metabolism: 20, 16
- Miscellaneous: 20, 54
- Peptide metabolism: 19, 10
- Tryptophan metabolism: 19, 43
- NAD metabolism: 18, 29
- Terpenoid backbone biosynthesis: 18, 21
- Phenylalanine metabolism: 18, 40
- Lysine metabolism: 17, 36
- Thiamine metabolism: 17, 25
- Purine catabolism: 16, 33
- Glutamate metabolism: 16, 26
- Fructose and mannose metabolism: 16, 30
- Propanoate metabolism: 15, 39
- Pentose and glucuronate interconversions: 15, 28
- Fatty acid oxidation: 15, 29
- Alanine and aspartate metabolism: 15, 34
- Glyoxylate and dicarboxylate metabolism: 14, 25
- Aminosugar metabolism: 14, 28
- Butanoate metabolism: 13, 23
- Vitamin B2 metabolism: 13, 17
- CoA synthesis: 12, 17
- Vitamin B12 metabolism: 12, 10
- Sulfur metabolism: 12, 31
- Urea cycle: 11, 22
- Purine synthesis: 11, 13
- Vitamin B6 metabolism: 10, 12
- Heme synthesis: 10, 17
- Tyrosine metabolism: 9, 45
- Beta-alanine metabolism: 9, 23
- Drug metabolism: 8, 9
- Glutathione metabolism: 8, 13
- Nucleotide sugar metabolism: 8, 13
- Galactose metabolism: 7, 21
- Sphingolipid metabolism: 6, 9
- Nitrogen metabolism: 6, 5
- Aminobenzoate degradation: 5, 14
- Plant polysaccharide degradation: 5, 4
- N-glycan degradation: 5, 4
- Ascorbate and aldarate metabolism: 5, 6
- Tetrahydrobiopterin metabolism: 5, 10
- Cholesterol metabolism: 5, 10
- O-glycan degradation: 5, 2
- Unassigned: 5, 9
- Caffeine metabolism: 4, 1
- Nucleotide salvage pathway: 4, 7
- Phenylpropanoid biosynthesis: 4, 2
- Bile acid metabolism: 4, 28
- Squalene and cholesterol synthesis: 4, 8
- Vitamin A metabolism: 4, 11
- Selenoamino acid metabolism: 4, 22
- Inositol phosphate metabolism: 4, 2
- Benzoate degradation: 3, 5
- Zeatin biosynthesis: 3, 3
- Fluorobenzoate degradation: 3, 1
- Biosynthesis of 12-, 14- and 16-membered macrolides: 3, 2
- Methane metabolism: 3, 2
- Geraniol degradation: 3, 8
- Lipopolysaccharide biosynthesis: 3, 4
- Fatty acid biosynthesis: 3, 2
- Others: 3, 5
- Isoquinoline alkaloid biosynthesis: 3, 3
- ROS detoxification: 3, 19
- D-Arginine and D-ornithine metabolism: 2, 2
- Toluene degradation: 2, 3
- Carbon fixation pathways in prokaryotes: 2, 8
- Steroid metabolism: 2, 3
- Tropane, piperidine and pyridine alkaloid biosynthesis: 2, 2
- Atrazine degradation: 2, 4
- Oxidative phosphorylation: 2, 6
- tRNA Charging: 2, 3
- Biosynthesis of siderophore group nonribosomal peptides: 2, 17
- Taurine and hypotaurine metabolism: 2, 5
- Histone phosphorylation: 2, 4
- Limonene and pinene degradation: 2, 4
- Naphthalene degradation: 2, 4
- Bile acid synthesis: 2, 10
- Caprolactam degradation: 1, 1
- Glycine, serine and threonine metabolism: 1, 1
- Phosphonate and phosphinate metabolism: 1, 1
- Indole alkaloid biosynthesis: 1, 2
- C5-branched dibasic acid metabolism: 1, 1
- Nicotine degradation: 1, 1
- Glycosphingolipid metabolism: 1, 2
- Arachidonic acid metabolism: 1, 1
- Primary amine metabolism: 1, 3
- Cyanoamino acid metabolism: 1, 4
- Aminophosphonate metabolism: 1, 2
- Lipoate metabolism: 1, 1
- Carbon fixation in photosynthetic organisms: 1, 1